Chlorocyclohexane and chlorobenzene degradation - Burkholderia sp. MS389
KEGG pathway burm00361
Organism: Burkholderia sp. MS389 (Prokaryotes > Bacteria > Betaproteobacteria > Burkholderia)
The steps and any description are KEGG's general ones. This genome's genes are matched to them by orthology.
Only part of this genome's gene assignments is listed here.
Class: Metabolism > Xenobiotics biodegradation and metabolism

[Reactions]
* 2,5-Dichloro-carboxymethylenebut-2-en-4-olide => 2,5-Dichloro-4-oxohex-2-enedioate. 2,5-Dichloro-carboxymethylenebut-2-en-4-olide + H2O <=> 2,5-Dichloro-4-oxohex-2-enedioate (R06835, EC 3.1.1.45). Catalysed by carboxymethylenebutenolidase: GJG85_28775.
* Chloroacetic acid => Glycolate. Chloroacetic acid + H2O <=> Glycolate + Hydrochloric acid (R05287, EC 3.8.1.2, 3.8.1.3). Catalysed by 2-haloacid dehalogenase: GJG85_10800, GJG85_17045, GJG85_32855; haloacetate dehalogenase: GJG85_15715, GJG85_34440.
* cis-2-Chloro-4-carboxymethylenebut-2-en-1,4-olide => 2-Chloromaleylacetate. cis-2-Chloro-4-carboxymethylenebut-2-en-1,4-olide + H2O <=> 2-Chloromaleylacetate (R05511, EC 3.1.1.45). Catalysed by carboxymethylenebutenolidase: GJG85_28775.
* trans-4-Carboxymethylenebut-2-en-4-olide => 2-Maleylacetate. trans-4-Carboxymethylenebut-2-en-4-olide + H2O <=> 2-Maleylacetate (R06838, EC 3.1.1.45). Catalysed by carboxymethylenebutenolidase: GJG85_28775.
* 4-Chlorocatechol => 3-Chloro-cis,cis-muconate. 4-Chlorocatechol + Oxygen <=> 3-Chloro-cis,cis-muconate (R04258, EC 1.13.11.1). Catalysed by catechol 1,2-dioxygenase: catA (GJG85_28250), catA (GJG85_33455).
* cis-4-Carboxymethylenebut-2-en-4-olide => 2-Maleylacetate. cis-4-Carboxymethylenebut-2-en-4-olide + H2O <=> 2-Maleylacetate (R03893, EC 3.1.1.45). Catalysed by carboxymethylenebutenolidase: GJG85_28775.
* 3-Chloro-cis,cis-muconate => Protoanemonin. 3-Chloro-cis,cis-muconate <=> Protoanemonin + Hydrochloric acid + CO2 (R05390, EC 5.5.1.1). Catalysed by muconate cycloisomerase: GJG85_28255, GJG85_33460.
* Protoanemonin => cis-Acetylacrylate. Protoanemonin + H2O <=> cis-Acetylacrylate (R05510, EC 3.1.1.45). Catalysed by carboxymethylenebutenolidase: GJG85_28775.
* 4-Chlorocatechol => 5-Chloro-2-hydroxymuconic semialdehyde. 4-Chlorocatechol + Oxygen <=> 5-Chloro-2-hydroxymuconic semialdehyde (R05406, EC 1.13.11.2). Catalysed by catechol 2,3-dioxygenase: GJG85_32600.
* Tetrachlorocatechol => Tetrachloro-cis,cis-muconate. Tetrachlorocatechol + Oxygen <=> Tetrachloro-cis,cis-muconate (R09134, EC 1.13.11.1). Catalysed by catechol 1,2-dioxygenase: catA.
* 2,3,5-Trichlorodienelactone => 2,3,5-Trichloromaleylacetate. 2,3,5-Trichlorodienelactone + H2O <=> 2,3,5-Trichloromaleylacetate (R09136, EC 3.1.1.45). Catalysed by carboxymethylenebutenolidase: GJG85_28775.
